Fructose and mannose metabolism in Erwinia amylovora CFBP1430
Subsystem of Erwinia_amylovora_CFBP1430_SEED_model (roschlec/phdproject), a genome-scale metabolic model of Erwinia amylovora CFBP1430. It holds 7 reactions and 14 genes.
The model file names no subsystems; reactions are grouped by the subsystem or pathway that their identifiers have in BiGG, VMH, KEGG or MetaCyc, so a group may be only a fragment of its pathway.

1. D-sorbitol-6-phosphate:NAD 2-oxidoreductase (rxn03886_c0), EC 1.1.1.140
   NAD + Sorbitol 6-phosphate <-> NADH + H+ + D-fructose-6-phosphate  (cytosol_0)
   Genes: (fig|665029.12.peg.6806 or fig|665029.12.peg.3052) or (fig|665029.12.peg.3052 or fig|665029.12.peg.6806)

2. ATP:6-deoxy-L-galactose 1-phosphotransferase (rxn02262_c0), EC 2.7.1.52
   ATP + L-Fucose <-> ADP + H+ + L-Fucose 1-phosphate  (cytosol_0)
   Genes: fig|665029.12.peg.6039 or fig|665029.12.peg.2285

3. D-Mannitol:NAD+ 2-oxidoreductase (rxn00629_c0), EC 1.1.1.11, 1.1.1.124, 1.1.1.138
   NAD + D-Mannitol <-> NADH + H+ + D-Fructose  (cytosol_0)
   Genes: fig|665029.12.peg.3595 or fig|665029.12.peg.7349

4. ATP:D-fructose 1-phosphotransferase (rxn00627_c0), EC 2.7.1.3
   ATP + D-Fructose <-> ADP + H+ + D-fructose-1-phosphate  (cytosol_0)
   Genes: fig|665029.12.peg.231 or fig|665029.12.peg.3985

5. ATP:D-fructose-1-phosphate 6-phosphotransferase (rxn01492_c0), EC 2.7.1.56
   ATP + D-fructose-1-phosphate <-> ADP + H+ + D-fructose-1,6-bisphosphate  (cytosol_0)
   Genes: (unknown gene and (fig|665029.12.peg.2285 or fig|665029.12.peg.6039)) or (fig|665029.12.peg.4937 or fig|665029.12.peg.1183)

6. D-Fructose 1-phosphate D-glyceraldehyde-3-phosphate-lyase (rxn01870_c0), EC 4.1.2.13
   D-fructose-1-phosphate <-> Glycerone-phosphate + D-Glyceraldehyde  (cytosol_0)
   Genes: fig|665029.12.peg.4376 or fig|665029.12.peg.622

7. ATP:D-glyceraldehyde 3-phosphotransferase (rxn00780_c0), EC 2.7.1.28
   ATP + D-Glyceraldehyde <-> ADP + H+ + Glyceraldehyde3-phosphate  (cytosol_0)
   Genes: fig|665029.12.peg.730 or fig|665029.12.peg.4484